Butanoate metabolism in Clostridium sporogenes ATCC 15579
Subsystem of Clostridium sporogenes ATCC 15579 (maitevs/proyecto_redes), a genome-scale metabolic model of Clostridium sporogenes ATCC 15579. It holds 10 reactions and 14 genes.
The model file names no subsystems; reactions are grouped by the subsystem or pathway that their identifiers have in BiGG, VMH, KEGG or MetaCyc, so a group may be only a fragment of its pathway.

1. Butyrate kinase, reversible, EC 2.7.2.7
   ATP-energy + Butyrate <=> ADP + Butanoyl phosphate  (cytosol)
   Genes: 6666666.58973.peg.125 or 6666666.58973.peg.123

2. Phosphate butyryltransferase (EC 2.3.1.19)
   Butanoyl-CoA + phosphate <=> Butanoyl phosphate + CoA  (cytosol)
   Genes: 6666666.58973.peg.460 or 6666666.58973.peg.124

3. R R butanediol dehydrogenase, EC 1.1.1.4
   R-R-2-3-Butanediol + NAD+ <=> (R)-Acetoin + H+ + NADH  (cytosol)
   Genes: 6666666.58973.peg.2653

4. Acetoin dehydrogenase complex
   (R)-Acetoin + CoA + NAD+ <=> Acetaldehyde + Acetyl-CoA + H+ + NADH  (cytosol)
   Genes: 6666666.58973.peg.3222 and 6666666.58973.peg.3223 and 6666666.58973.peg.3225 and 6666666.58973.peg.3226

5. (S,S)-Butane-2,3-diol:NAD+ oxidoreductase
   (S,S)-2,3-Butanediol + NAD+ <=> (S)-Acetoin + H+ + NADH  (cytosol)
   Genes: 6666666.58973.peg.2653

6. Acetoacetyl-CoA reductase reversible
   Acetoacetyl-CoA + H+ + NADPH => (S)-3-hydroxybutanoyl-CoA(4-) + NADP+  (cytosol)
   Genes: 6666666.58973.peg.375

7. (S)-3-Hydroxybutanoyl-coa[c] 3-epimerase
   (S)-3-hydroxybutanoyl-CoA(4-) <=> (R)-3-hydroxybutanoyl-CoA(4-)  (cytosol)

8. Acyl-CoA dehydrogenase (butanoyl-CoA)
   Crotonoyl-CoA(4-) + H+ + NADH => Butanoyl-CoA + NAD+  (cytosol)
   Genes: 6666666.58973.peg.291 or 6666666.58973.peg.2687 or 6666666.58973.peg.2084 or 6666666.58973.peg.377

9. Conversion of crotonoyl-CoA to butyryl-CoA by Bcd-Etf complex
   Crotonoyl-CoA(4-) + Oxidized-Ferredoxin + 2 H+ + 2 NADH <=> Butanoyl-CoA + Reduced-Ferredoxin + 2 NAD+  (cytosol)

10. Ferredoxin:NAD oxidoreductase, generating a proton motive force
   Reduced-Ferredoxin [cytosol] + NAD+ [cytosol] <=> Oxidized-Ferredoxin [cytosol] + H+ [extracellular] + NADH [cytosol]